Porphyrin metabolism - Chlamydia trachomatis L1/1322/p2
KEGG pathway ctrp00860
Organism: Chlamydia trachomatis L1/1322/p2 (Prokaryotes > Bacteria > Chlamydiota > Chlamydia)
Projected from a reference pathway through KEGG orthologs, so not all of it need apply to this organism.
Class: Metabolism > Metabolism of cofactors and vitamins

Porphyrins are a group of chemical compounds with the backbone ring structure consisting of four linked pyrrole units. Metal complexes of porphyrins, as well as those of corrinoids with the one-carbon shorter ring structure, play important biological roles. They include iron-containing heme, magnesium-containing chlorophyll, nickel-containing coenzyme F430 and cobalt-containing cobamide (such as vitamin B12 coenzyme) as shown in this map.

Heme biosynthesis, plants and bacteria, glutamate => heme (module M00121, complete in this genome):
Step 1: L-Glutamate => L-Glutamyl-tRNA(Glu). tRNA(Glu) + L-Glutamate + ATP <=> L-Glutamyl-tRNA(Glu) + Diphosphate + AMP (R05578, EC 6.1.1.17). Catalysed by glutamyl-tRNA synthetase: L11322_00465.
Step 2: L-Glutamyl-tRNA(Glu) => (S)-4-Amino-5-oxopentanoate. L-Glutamyl-tRNA(Glu) + NADPH + H+ <=> (S)-4-Amino-5-oxopentanoate + tRNA(Glu) + NADP+ (R04109, EC 1.2.1.70). Catalysed by glutamyl-tRNA reductase: L11322_00697.
Step 3: (S)-4-Amino-5-oxopentanoate => 5-Aminolevulinate. 5-Aminolevulinate <=> (S)-4-Amino-5-oxopentanoate (R02272, EC 5.4.3.8). Catalysed by glutamate-1-semialdehyde 2,1-aminomutase: L11322_00214.
Step 4: 5-Aminolevulinate => Porphobilinogen. 2 5-Aminolevulinate <=> Porphobilinogen + 2 H2O (R00036, EC 4.2.1.24). Catalysed by porphobilinogen synthase: L11322_00665.
Step 5: Porphobilinogen => Hydroxymethylbilane. 4 Porphobilinogen + H2O <=> Hydroxymethylbilane + 4 Ammonia (R00084, EC 2.5.1.61). Catalysed by hydroxymethylbilane synthase: L11322_00305.
Step 6: Hydroxymethylbilane => Uroporphyrinogen III. Hydroxymethylbilane <=> Uroporphyrinogen III + H2O (R03165, EC 4.2.1.75). Catalysed by uroporphyrinogen-III synthase: L11322_00452.
Step 7: Uroporphyrinogen III => Coproporphyrinogen III. Uroporphyrinogen III <=> Coproporphyrinogen III + 4 CO2 (R03197, EC 4.1.1.37). Catalysed by uroporphyrinogen decarboxylase: L11322_00792.
Step 8: Coproporphyrinogen III => Protoporphyrinogen IX. Coproporphyrinogen III + 2 S-Adenosyl-L-methionine <=> Protoporphyrinogen IX + 2 CO2 + 2 L-Methionine + 2 5'-Deoxyadenosine (R06895, EC 1.3.98.3). Catalysed by oxygen-independent coproporphyrinogen III oxidase: L11322_00791.
Step 9: Protoporphyrinogen IX => Protoporphyrin. Protoporphyrinogen IX + 3 Oxygen <=> Protoporphyrin + 3 Hydrogen peroxide (R03222, EC 1.3.3.4). Catalysed by protoporphyrinogen/coproporphyrinogen III oxidase: L11322_00790.
Step 10: Protoporphyrin => Heme. Protoporphyrin + Fe2+ <=> Heme + 2 H+ (R00310, EC 4.98.1.1). Catalysed by protoporphyrin/coproporphyrin ferrochelatase: L11322_00510.

Heme biosynthesis, bacteria, glutamyl-tRNA => coproporphyrin III => heme (module M00926, partly present):
Step 1: L-Glutamyl-tRNA(Glu) => (S)-4-Amino-5-oxopentanoate. Reaction R04109 (L11322_00697), as in step 2 of module M00121.
Step 2: (S)-4-Amino-5-oxopentanoate => 5-Aminolevulinate. Reaction R02272 (L11322_00214), as in step 3 of module M00121.
Step 3: 5-Aminolevulinate => Porphobilinogen. Reaction R00036 (L11322_00665), as in step 4 of module M00121.
Step 4: Porphobilinogen => Hydroxymethylbilane. Reaction R00084 (L11322_00305), as in step 5 of module M00121.
Step 5: Hydroxymethylbilane => Uroporphyrinogen III. Reaction R03165 (L11322_00452), as in step 6 of module M00121.
Step 6: Uroporphyrinogen III => Coproporphyrinogen III. Reaction R03197 (L11322_00792), as in step 7 of module M00121.
Step 7: Coproporphyrinogen III => Coproporphyrin III. Coproporphyrinogen III + 3 Oxygen <=> Coproporphyrin III + 3 Hydrogen peroxide (R04178, EC 1.3.3.15). Catalysed by protoporphyrinogen/coproporphyrinogen III oxidase: L11322_00790.
Step 8: Coproporphyrin III => Fe-coproporphyrin III. Fe-coproporphyrin III + 2 H+ <=> Coproporphyrin III + Fe2+ (R11329, EC 4.99.1.9). Catalysed by protoporphyrin/coproporphyrin ferrochelatase: L11322_00510.
Step 9: Fe-coproporphyrin III => Heme. Reaction R11522. No gene is listed for this step.

Further reactions:
  Uroporphyrinogen I => Coproporphyrinogen I. Uroporphyrinogen I <=> Coproporphyrinogen I + 4 CO2 (R04972, EC 4.1.1.37). Catalysed by uroporphyrinogen decarboxylase: L11322_00792.

Modules complete in this genome:
  Heme biosynthesis, plants and bacteria, glutamate => heme (M00121)
